Pyrimidine metabolism in Acinetobacter baumannii strain 470.1295
Subsystem of iCN718 strain model 470.1295, a genome-scale metabolic model of Acinetobacter baumannii strain 470.1295. It holds 27 reactions and 15 genes.

reaction | equation | compartment | EC | gene rule | PMID
DTMPK: DTMP kinase | ATP C10H12N5O13P3 + DTMP C10H13N2O8P ⇌ ADP C10H12N5O10P2 + DTDP C10H13N2O11P2 | cytosol | 2.7.4.12, 2.7.4.13, 2.7.4.9 | ABAYE0933 | -
NDPK4: Nucleoside-diphosphate kinase (ATP:dTDP) | ATP C10H12N5O13P3 + DTDP C10H13N2O11P2 ⇌ ADP C10H12N5O10P2 + DTTP C10H13N2O14P3 | cytosol | 2.7.4.6 | ABAYE3267 | -
CYTK1: Cytidylate kinase (CMP) | ATP C10H12N5O13P3 + CMP C9H12N3O8P ⇌ ADP C10H12N5O10P2 + CDP C9H12N3O11P2 | cytosol | 2.7.4.14, 2.7.4.25 | ABAYE2062 | -
NDPK3: Nucleoside-diphosphate kinase (ATP:CDP) | ATP C10H12N5O13P3 + CDP C9H12N3O11P2 ⇌ ADP C10H12N5O10P2 + CTP C9H12N3O14P3 | cytosol | 2.7.4.6 | ABAYE3267 | -
DCTPD2: DCTP deaminase | CTP C9H12N3O14P3 + H2O + H+ → Ammonium + UTP C9H11N2O15P3 | cytosol | 3.5.4.13 | ABAYE3025 | -
CTPS2: CTP synthase (glutamine) | ATP C10H12N5O13P3 + L-Glutamine + H2O + UTP C9H11N2O15P3 → ADP C10H12N5O10P2 + CTP C9H12N3O14P3 + L-Glutamate + 2 H+ + Phosphate | cytosol | 6.3.4.2 | pyrG | -
NTPP8: Nucleoside triphosphate pyrophosphorylase (utp) | H2O + UTP C9H11N2O15P3 → H+ + Diphosphate + UMP C9H11N2O9P | cytosol | 3.6.1.8, 3.6.1.9 | ABAYE3179 | -
UPPRT: Uracil phosphoribosyltransferase | 5-Phospho-alpha-D-ribose 1-diphosphate + Uracil ⇌ Diphosphate + UMP C9H11N2O9P | cytosol | 2.4.2.9 | ABAYE3047 | -
NTD2: 5'-nucleotidase (UMP) | H2O + UMP C9H11N2O9P → Phosphate + Uridine | cytosol | 3.1.3.5 | ABAYE1047 or ABAYE1886 | -
RNDR3: Ribonucleoside-diphosphate reductase (CDP) | CDP C9H12N3O11P2 + Reduced thioredoxin → DCDP C9H12N3O10P2 + H2O + Oxidized thioredoxin | cytosol | 1.17.4.1 | ABAYE3065 and ABAYE3067 | -
NDPK7: Nucleoside-diphosphate kinase (ATP:dCDP) | ATP C10H12N5O13P3 + DCDP C9H12N3O10P2 ⇌ ADP C10H12N5O10P2 + DCTP C9H12N3O13P3 | cytosol | 2.7.4.6 | ABAYE3267 | -
DCTPD: DCTP deaminase | DCTP C9H12N3O13P3 + H2O + H+ → DUTP C9H11N2O14P3 + Ammonium | cytosol | 3.5.4.13 | ABAYE3025 | -
NDPK6: Nucleoside-diphosphate kinase (ATP:dUDP) | ATP C10H12N5O13P3 + DUDP C9H11N2O11P2 ⇌ ADP C10H12N5O10P2 + DUTP C9H11N2O14P3 | cytosol | 2.7.4.6 | ABAYE3267 | -
DUTPDP: DUTP diphosphatase | DUTP C9H11N2O14P3 + H2O → DUMP C9H11N2O8P + H+ + Diphosphate | cytosol | 3.6.1.-, 3.6.1.23, 3.6.1.9 | ABAYE3179 or ABAYE2929 | -
URIDK2r: Uridylate kinase (dUMP) | ATP C10H12N5O13P3 + DUMP C9H11N2O8P ⇌ ADP C10H12N5O10P2 + DUDP C9H11N2O11P2 | cytosol | 2.7.4.13, 2.7.4.4, 2.7.4.9 | ABAYE0933 | -
CYTK2: Cytidylate kinase (dCMP) | ATP C10H12N5O13P3 + DCMP C9H12N3O7P ⇌ ADP C10H12N5O10P2 + DCDP C9H12N3O10P2 | cytosol | 2.7.4.13, 2.7.4.14, 2.7.4.25 | ABAYE2062 | -
TRDR: Thioredoxin reductase (NADPH) | H+ + Nicotinamide adenine dinucleotide phosphate - reduced + Oxidized thioredoxin → Nicotinamide adenine dinucleotide phosphate + Reduced thioredoxin | cytosol | 1.6.4.5, 1.8.1.9 | ABAYE2940 or ABAYE3661 | -
RNDR4: Ribonucleoside-diphosphate reductase (UDP) | Reduced thioredoxin + UDP C9H11N2O12P2 → DUDP C9H11N2O11P2 + H2O + Oxidized thioredoxin | cytosol | 1.17.4.1 | ABAYE3065 and ABAYE3067 | -
DURIPP: Deoxyuridine phosphorylase | Deoxyuridine + Phosphate → 2-Deoxy-D-ribose 1-phosphate + Uracil | cytosol | 2.4.2.1, 2.4.2.2, 2.4.2.3 | - | -
PSUDS: Pseudouridylate synthase | 2 H+ + Alpha-D-Ribose 5-phosphate + Uracil ⇌ H2O + Pseudouridine 5 phosphate C9H11N2O9P | cytosol | - | ABAYE1445 | -
CSND: Cytosine deaminase | Cytosine + H2O + H+ ⇌ Ammonium + Uracil | cytosol | 3.5.4.1 | - | -
NTD4: 5'-nucleotidase (CMP) | CMP C9H12N3O8P + H2O → Cytidine + Phosphate | cytosol | 3.1.3.5, 3.1.3.91 | ABAYE1047 or ABAYE1886 | -
CYTD: Cytidine deaminase | Cytidine + H2O + H+ → Ammonium + Uridine | cytosol | 3.5.4.5 | - | -
NTD3: 5'-nucleotidase (dCMP) | DCMP C9H12N3O7P + H2O → Deoxycytidine + Phosphate | cytosol | 3.1.3.5, 3.1.3.89 | ABAYE1047 or ABAYE1886 | -
NTD5: 5'-nucleotidase (dTMP) | DTMP C10H13N2O8P + H2O → Phosphate + Thymidine C10H14N2O5 | cytosol | 3.1.3.35, 3.1.3.5, 3.1.3.89 | ABAYE1047 or ABAYE1886 | -
TMDPP: Thymidine phosphorylase | Phosphate + Thymidine C10H14N2O5 → 2-Deoxy-D-ribose 1-phosphate + Thymine C5H6N2O2 | cytosol | 2.4.2.2, 2.4.2.4 | - | -
MCSNAH: 5-Methylcytosine aminohydrolase | 5-Methylcytosine + H2O + H+ → Ammonium + Thymine C5H6N2O2 | cytosol | 3.5.4.1 | - | -